Organism: Homo sapiens
Category: Metabolic

Reactions:
1. NADH + Dihydroxyacetone phosphate + Hydrogen Ion => NAD + Glycerol 3-phosphate; catalyst: Glycerol-3-phosphate dehydrogenase [NAD(+)], cytoplasmic (GPD1)
2. Octanoyl-CoA + Glycerol 3-phosphate => Coenzyme A + LPA(8:0/0:0); catalyst: Glycerol-3-phosphate acyltransferase 1, mitochondrial (GPAM)
3. LPA(8:0/0:0) + Isotetracosanoyl-CoA => Coenzyme A + PA(8:0/i-24:0); catalyst: 1-acyl-sn-glycerol-3-phosphate acyltransferase alpha (AGPAT1)
4. Water + PA(8:0/i-24:0) => DG(8:0/i-24:0/0:0) + Phosphate; catalyst: Phosphatidate phosphatase LPIN1 (LPIN1)
5. Isoheptadecanoyl-CoA + DG(8:0/i-24:0/0:0) => Coenzyme A + TG(8:0/i-24:0/i-17:0); catalyst: Diacylglycerol O-acyltransferase 1 (DGAT1)

Linked pathways:
Glycolysis via Dihydroxyacetone phosphate

Proteins:
Glycerol-3-phosphate acyltransferase 1, mitochondrial (GPAM, Q9HCL2); Glycerol-3-phosphate dehydrogenase [NAD(+)], cytoplasmic (GPD1, P21695); 1-acyl-sn-glycerol-3-phosphate acyltransferase alpha (AGPAT1, Q99943); Diacylglycerol O-acyltransferase 1 (DGAT1, O75907); Phosphatidate phosphatase LPIN1 (LPIN1, Q14693)

Metabolites:
Coenzyme A; DG(8:0/i-24:0/0:0); Dihydroxyacetone phosphate; Glycerol 3-phosphate; Hydrogen Ion; Isoheptadecanoyl-CoA; Isotetracosanoyl-CoA; LPA(8:0/0:0); NAD; NADH; Octanoyl-CoA; PA(8:0/i-24:0); Phosphate; TG(8:0/i-24:0/i-17:0); Water

Summary:
A triglyceride (TG, triacylglycerol, TAG, or triacylglyceride) is an ester derived from glycerol and three fatty acids. Triglycerides are the main constituents of body fat in humans and other animals, as well as vegetable fat. They are also present in the blood to enable the bidirectional transference of adipose fat and blood glucose from the liver, and are a major component of human skin oils. (Wikipedia) De novo biosynthesis of triglycerides is also known as the phosphatidic acid pathway, and it is mainly associated with the liver and adipose tissue. All membrane-localized enzymes are coloured dark green in the image. First, dihydroxyacetone phosphate (or glycerone phosphate) from glycolysis is used by the cytosolic enzyme glycerol-3-phosphate dehydrogenase [NAD(+)] to synthesize sn-glycerol 3-phosphate. Second, the mitochondrial outer membrane enzyme glycerol-3-phosphate acyltransferase esterifies an acyl-group to the sn-1 position of sn-glycerol 3-phosphate to form 1-acyl-sn-glycerol 3-phosphate (lysophosphatidic acid or LPA). The next three steps are localized to the endoplasmic reticulum membrane. The enzyme 1-acyl-sn-glycerol-3-phosphate acyltransferase converts LPA into phosphatidic acid (1,2-diacyl-sn-glycerol 3-phosphate) by esterifying an acyl-group to the sn-2 position of the glycerol backbone. Next, magnesium-dependent phosphatidate phosphatase catalyzes the conversion of phosphatidic acid into diacylglycerol. Last, the enzyme diacylglycerol O-acyltransferase synthesizes triacylglycerol from diacylglycerol and a fatty acyl-CoA.

References:
PMID 18238778, PMID 21873652, PMID 16214399, PMID 8944226, PMID 24549054, PMID 7772607, PMID 14702039, PMID 17974005

Pathway: De Novo Triacylglycerol Biosynthesis TG(8:0/i-24:0/i-17:0) (SMP0037858, PW038761)